One subsystem of Gut microbiome atlas model msp_0135, a genome-scale metabolic model of [Clostridium] clostridioforme 2 (metagenomic species pangenome msp_0135): 3 reactions.
The model file names no subsystems; reactions are grouped by the subsystem or pathway that their identifiers have in BiGG, VMH, KEGG or MetaCyc, so a group may be only a fragment of its pathway.

1. 3'-Phospho-5'-adenylyl sulfate 3'(2')-phosphohydrolase, EC 3.1.3.7
   H2O + 3-phosphoadenylylsulfate -> Phosphate + H+ + APS  (cytosol)

2. Sulfur:oxygen oxidoreductase, EC 1.13.11.18
   H2O + O2 + S -> H+ + Sulfite  (cytosol)

3. hydrogen-sulfide:NADP+ oxidoreductase, EC 1.8.1.2, 1.8.2.2
   3 NADPH + 4 H+ + Sulfite -> 3 H2O + 3 NADP + H2S  (cytosol)

Subsystem: Sulfur metabolism